modelPP_BGL (edkerk/pcSecYeastSpecies): Reactions with no subsystem (part 37 of 122)
Organism: Komagataella phaffii GS115
18080 reactions and 849 genes.

- PAS_chr3_1201_misf_G1 → PAS_chr3_1201_misf_G2 in the endoplasmic reticulum. PAS_chr3_1201_ER no real function3, no gene assigned.
- PAS_chr3_1201_misf_G2 → PAS_chr3_1201_misf_G3 in the endoplasmic reticulum. PAS_chr3_1201_ER no real function4, no gene assigned.
- PAS_chr3_1201_misf_G3 → PAS_chr3_1201_misf_G4 in the endoplasmic reticulum. PAS chr3 1201 GPImisfoldII, no gene assigned.
- PAS_chr3_1201_misf_G4 → PAS_chr3_1201_misf_G5 in the endoplasmic reticulum. PAS_chr3_1201_Survaliancecplx formation of misfoled protein_Yos9p_Hrd3p_Hrd1p_Usa1p_Der1p, no gene assigned.
- PAS_chr3_1201_misf → PAS_chr3_1201_misf2 in the endoplasmic reticulum. PAS_chr3_1201_cycle_accumulation, no gene assigned.
- 140 ATP + 140 H2O + PAS_chr3_1201_misf2 → 140 ADP + 140 Phosphate + 140 H+ + PAS_chr3_1201_misfolding_acc in the endoplasmic reticulum. PAS chr3 1201 cycle accumulation sec acc kar2p complex, no gene assigned.
- PAS_chr3_1201_misf_G6 → PAS_chr3_1201_misfolding in the cytoplasm. PAS chr3 1201 ERAD sec Dsk2p Rad23p Uba1p complex, no gene assigned.
- PAS_chr3_1201_misfolding → PAS_chr3_1201_subunit in the cytoplasm. PAS_chr3_1201_degradation_misfolding_c, no gene assigned.
- 690 H2O + 690 ATP + PAS_chr3_1201_subunit → 690 H+ + 690 Phosphate + 15 L-Glutamine + 15 L-Glutamate + 690 ADP + 14 L-Methionine + 52 L-Serine + 31 L-Alanine + 13 L-Aspartate + 42 Glycine + 20 L-Asparagine + 12 L-Arginine + 6 L-Tryptophan + 34 L-Phenylalanine + 25 L-Lysine + 15 L-Tyrosine + 33 L-Threonine + 9 L-Cysteine + 68 L-Leucine + 2 L-Histidine + 49 L-Valine + 23 L-Proline + 54 L-Isoleucine in the cytoplasm. r_PAS_chr3_1201_subunit_degradation, no gene assigned.
- H2O + GTP + PAS_chr3_1201 → Phosphate + H+ + GDP + PAS_chr3_1201_COP_coated in the endoplasmic reticulum. PAS_chr3_1201_COPII_TransM_ERGL1B_sec_Sec12p_Sar1p_Sec23p_Sec24p_Bet1p_Bos1p_complex Pre budding complex forming for soluble proteins, no gene assigned.
- H2O + GTP + PAS_chr3_1201 → Phosphate + H+ + GDP + PAS_chr3_1201_COP_coated in the endoplasmic reticulum. PAS_chr3_1201_COPII_TransM_ERGL1B_sec_Sec12p_Sar1p_Shl23p_Lst1p_Bet1p_Bos1p_complex Pre budding complex forming for soluble proteins, no gene assigned.
- PAS_chr3_1201 → PAS_chr3_1201_mature in the Golgi. PAS_chr3_1201 Mature, no gene assigned.
- PAS_chr3_1236_GPI_G6_misf_G6 → PAS_chr3_1236_misfolding in the cytoplasm. PAS chr3 1236 GPI G6 ERAD sec Dsk2p Rad23p Uba1p complex, no gene assigned.
- PAS_chr3_1236_misfolding → PAS_chr3_1236_subunit in the cytoplasm. PAS_chr3_1236_degradation_misfolding_c, no gene assigned.
- 228 H2O + 228 ATP + PAS_chr3_1236_subunit → 228 H+ + 228 Phosphate + 2 L-Glutamine + 5 L-Glutamate + 228 ADP + 4 L-Methionine + 16 L-Serine + 20 L-Alanine + 4 L-Aspartate + 22 Glycine + 9 L-Asparagine + L-Arginine + 3 L-Tryptophan + 12 L-Phenylalanine + 6 L-Lysine + 4 L-Tyrosine + 9 L-Threonine + 3 L-Cysteine + 18 L-Leucine + 16 L-Valine + 3 L-Proline + 20 L-Isoleucine in the cytoplasm. r_PAS_chr3_1236_subunit_degradation, no gene assigned.
- PAS_chr3_1236_GPI_G6 → PAS_chr3_1236_GPI_G6_mature in the Golgi. PAS_chr3_1236_GPI_G6 Mature, no gene assigned.
- 9 ATP + 9 H2O + PAS_chr3_1250 → 9 ADP + 9 Phosphate + 9 H+ + PAS_chr3_1250_misf in the endoplasmic reticulum. PAS chr3 1250 ERAD misfold sec Kar2p complex, no gene assigned.
- PAS_chr3_1250_misf → PAS_chr3_1250_misf_G1 in the endoplasmic reticulum. PAS_chr3_1250_ERAD2B, no gene assigned.
- PAS_chr3_1250_misf_G1 → PAS_chr3_1250_misf_G2 in the endoplasmic reticulum. PAS_chr3_1250_ER no real function3, no gene assigned.
- PAS_chr3_1250_misf_G2 → PAS_chr3_1250_misf_G3 in the endoplasmic reticulum. PAS_chr3_1250_ER no real function4, no gene assigned.
- PAS_chr3_1250_misf_G3 → PAS_chr3_1250_misf_G4 in the endoplasmic reticulum. PAS chr3 1250 GPImisfoldII, no gene assigned.
- PAS_chr3_1250_misf_G4 → PAS_chr3_1250_misf_G5 in the endoplasmic reticulum. PAS chr3 1250 sec Ubc6p Ubc7p Hrd1p Hrd3p Der1p complex, no gene assigned.
- PAS_chr3_1250_misf_G4 → PAS_chr3_1250_misf_G5 in the endoplasmic reticulum. PAS_chr3_1250_ERADM2_sec_Ubc6p_Ubc7p_Doa10p_complex, no gene assigned.
- PAS_chr3_1250_misf → PAS_chr3_1250_misf2 in the endoplasmic reticulum. PAS_chr3_1250_cycle_accumulation, no gene assigned.
- 90 ATP + 90 H2O + PAS_chr3_1250_misf2 → 90 ADP + 90 Phosphate + 90 H+ + PAS_chr3_1250_misfolding_acc in the endoplasmic reticulum. PAS chr3 1250 cycle accumulation sec acc kar2p complex, no gene assigned.
- PAS_chr3_1250_misf_G6 → PAS_chr3_1250_misfolding in the cytoplasm. PAS chr3 1250 ERAD sec Dsk2p Rad23p Uba1p complex, no gene assigned.
- PAS_chr3_1250_misfolding → PAS_chr3_1250_subunit in the cytoplasm. PAS_chr3_1250_degradation_misfolding_c, no gene assigned.
- 470 H2O + 470 ATP + PAS_chr3_1250_subunit → 470 H+ + 470 Phosphate + 16 L-Glutamine + 10 L-Glutamate + 470 ADP + 10 L-Methionine + 30 L-Serine + 23 L-Alanine + 10 L-Aspartate + 14 Glycine + 18 L-Asparagine + 9 L-Arginine + 7 L-Tryptophan + 44 L-Phenylalanine + 23 L-Lysine + 14 L-Tyrosine + 14 L-Threonine + 6 L-Cysteine + 40 L-Leucine + 8 L-Histidine + 22 L-Valine + 18 L-Proline + 27 L-Isoleucine in the cytoplasm. r_PAS_chr3_1250_subunit_degradation, no gene assigned.
- H2O + GTP + PAS_chr3_1250 → Phosphate + H+ + GDP + PAS_chr3_1250_COP_coated in the endoplasmic reticulum. PAS_chr3_1250_COPII_TransM_ERGL1B_sec_Sec12p_Sar1p_Sec23p_Sec24p_Bet1p_Bos1p_complex Pre budding complex forming for soluble proteins, no gene assigned.
- H2O + GTP + PAS_chr3_1250 → Phosphate + H+ + GDP + PAS_chr3_1250_COP_coated in the endoplasmic reticulum. PAS_chr3_1250_COPII_TransM_ERGL1B_sec_Sec12p_Sar1p_Shl23p_Lst1p_Bet1p_Bos1p_complex Pre budding complex forming for soluble proteins, no gene assigned.
- PAS_chr3_1250 → PAS_chr3_1250_mature in the Golgi. PAS_chr3_1250 Mature, no gene assigned.
- PAS_chr4_0005_misfolding → PAS_chr4_0005_subunit in the cytoplasm. PAS_chr4_0005_degradation_misfolding_c, no gene assigned.
- 1032 H2O + 1032 ATP + PAS_chr4_0005_subunit → 1032 H+ + 1032 Phosphate + 27 L-Glutamine + 26 L-Glutamate + 1032 ADP + 14 L-Methionine + 49 L-Serine + 49 L-Alanine + 30 L-Aspartate + 51 Glycine + 42 L-Asparagine + 27 L-Arginine + 28 L-Tryptophan + 67 L-Phenylalanine + 31 L-Lysine + 40 L-Tyrosine + 57 L-Threonine + 7 L-Cysteine + 73 L-Leucine + 12 L-Histidine + 60 L-Valine + 41 L-Proline + 64 L-Isoleucine in the cytoplasm. r_PAS_chr4_0005_subunit_degradation, no gene assigned.
- 2 GDP-D-mannose + PAS_chr4_0005_M8 → 2 GDP + PAS_chr4_0005_M8_GNG_G1 in the Golgi. PAS chr4 0005 M8 GLNG Golgi N linked glycosylation I sec Och1p complex, no gene assigned.
- 3.6 GDP-D-mannose + PAS_chr4_0005_M8_GNG_G1 → 3.6 GDP + PAS_chr4_0005_M8_GNG_G2 in the Golgi. PAS chr4 0005 M8 GLNG Golgi N linked glycosylation II sec MPOLI complex, no gene assigned.
- 12 GDP-D-mannose + PAS_chr4_0005_M8_GNG_G2 → 12 GDP + PAS_chr4_0005_M8_GNG_G3 in the Golgi. PAS chr4 0005 M8 GLNG Golgi N linked glycosylation III sec MPoLII complex, no gene assigned.
- 0.4 GDP-D-mannose + PAS_chr4_0005_M8_GNG_G3 → 0.4 GDP + PAS_chr4_0005_M8_GNG_G4 in the Golgi. PAS chr4 0005 M8 GLNG Golgi N linked glycosylation II sec Mnn2pA complex, no gene assigned.
- PAS_chr4_0005_M8_GNG_G4 → PAS_chr4_0005_M8_GNG_G4_mature in the Golgi. PAS_chr4_0005_M8_GNG_G4 Mature, no gene assigned.
- 0.4 GDP-D-mannose + PAS_chr4_0005_M8_GNG_G3 → 0.4 GDP + PAS_chr4_0005_M8_GNG_G4 in the Golgi. PAS chr4 0005 M8 GLNG Golgi N linked glycosylation II sec Mnn2pB complex, no gene assigned.
- 0.4 GDP-D-mannose + PAS_chr4_0005_M8_GNG_G3 → 0.4 GDP + PAS_chr4_0005_M8_GNG_G4 in the Golgi. PAS chr4 0005 M8 GLNG Golgi N linked glycosylation II sec Mnn2pC complex, no gene assigned.
- PAS_chr4_0008_misfolding → PAS_chr4_0008_subunit in the cytoplasm. PAS_chr4_0008_degradation_misfolding_c, no gene assigned.
- 657 H2O + 657 ATP + PAS_chr4_0008_subunit → 657 H+ + 657 Phosphate + 18 L-Glutamine + 28 L-Glutamate + 657 ADP + 11 L-Methionine + 37 L-Serine + 25 L-Alanine + 24 L-Aspartate + 31 Glycine + 23 L-Asparagine + 25 L-Arginine + 21 L-Tryptophan + 26 L-Phenylalanine + 20 L-Lysine + 12 L-Tyrosine + 32 L-Threonine + 9 L-Cysteine + 41 L-Leucine + 12 L-Histidine + 41 L-Valine + 18 L-Proline + 53 L-Isoleucine in the cytoplasm. r_PAS_chr4_0008_subunit_degradation, no gene assigned.
- GDP-D-mannose + PAS_chr4_0008_M8 → GDP + PAS_chr4_0008_M8_GNG_G1 in the Golgi. PAS chr4 0008 M8 GLNG Golgi N linked glycosylation I sec Och1p complex, no gene assigned.
- 1.8 GDP-D-mannose + PAS_chr4_0008_M8_GNG_G1 → 1.8 GDP + PAS_chr4_0008_M8_GNG_G2 in the Golgi. PAS chr4 0008 M8 GLNG Golgi N linked glycosylation II sec MPOLI complex, no gene assigned.
- 6 GDP-D-mannose + PAS_chr4_0008_M8_GNG_G2 → 6 GDP + PAS_chr4_0008_M8_GNG_G3 in the Golgi. PAS chr4 0008 M8 GLNG Golgi N linked glycosylation III sec MPoLII complex, no gene assigned.
- 0.2 GDP-D-mannose + PAS_chr4_0008_M8_GNG_G3 → 0.2 GDP + PAS_chr4_0008_M8_GNG_G4 in the Golgi. PAS chr4 0008 M8 GLNG Golgi N linked glycosylation II sec Mnn2pA complex, no gene assigned.
- PAS_chr4_0008_M8_GNG_G4 → PAS_chr4_0008_M8_GNG_G4_mature in the Golgi. PAS_chr4_0008_M8_GNG_G4 Mature, no gene assigned.
- 0.2 GDP-D-mannose + PAS_chr4_0008_M8_GNG_G3 → 0.2 GDP + PAS_chr4_0008_M8_GNG_G4 in the Golgi. PAS chr4 0008 M8 GLNG Golgi N linked glycosylation II sec Mnn2pB complex, no gene assigned.
- 0.2 GDP-D-mannose + PAS_chr4_0008_M8_GNG_G3 → 0.2 GDP + PAS_chr4_0008_M8_GNG_G4 in the Golgi. PAS chr4 0008 M8 GLNG Golgi N linked glycosylation II sec Mnn2pC complex, no gene assigned.
- PAS_chr4_0011_peptide → PAS_chr4_0011_folding in the vacuolar membrane. PAS_chr4_0011 folding into vm, no gene assigned.
- PAS_chr4_0011_folding → PAS_chr4_0011_misfolding in the vacuolar membrane. PAS_chr4_0011 Misfolding, no gene assigned.
- PAS_chr4_0011_misfolding → PAS_chr4_0011_subunit in the vacuolar membrane. PAS_chr4_0011 Misfolding, no gene assigned.
- PAS_chr4_0018_peptide → PAS_chr4_0018_folding in the mitochondrion. PAS_chr4_0018 folding into m, no gene assigned.
- PAS_chr4_0018_folding → PAS_chr4_0018_misfolding in the mitochondrion. PAS_chr4_0018 Misfolding, no gene assigned.
- PAS_chr4_0018_misfolding → PAS_chr4_0018_subunit in the mitochondrion. PAS_chr4_0018 Misfolding, no gene assigned.
- PAS_chr4_0021_misfolding → PAS_chr4_0021_subunit in the cytoplasm. PAS_chr4_0021_degradation_misfolding_c, no gene assigned.
- 672 H2O + 672 ATP + PAS_chr4_0021_subunit → 672 H+ + 672 Phosphate + 14 L-Glutamine + 39 L-Glutamate + 672 ADP + 9 L-Methionine + 49 L-Serine + 25 L-Alanine + 28 L-Aspartate + 45 Glycine + 20 L-Asparagine + 12 L-Arginine + 5 L-Tryptophan + 21 L-Phenylalanine + 36 L-Lysine + 17 L-Tyrosine + 35 L-Threonine + 11 L-Cysteine + 53 L-Leucine + 10 L-Histidine + 38 L-Valine + 31 L-Proline + 20 L-Isoleucine in the cytoplasm. r_PAS_chr4_0021_subunit_degradation, no gene assigned.
- GDP-D-mannose + PAS_chr4_0021_M8 → GDP + PAS_chr4_0021_M8_GNG_G1 in the Golgi. PAS chr4 0021 M8 GLNG Golgi N linked glycosylation I sec Och1p complex, no gene assigned.
- 1.8 GDP-D-mannose + PAS_chr4_0021_M8_GNG_G1 → 1.8 GDP + PAS_chr4_0021_M8_GNG_G2 in the Golgi. PAS chr4 0021 M8 GLNG Golgi N linked glycosylation II sec MPOLI complex, no gene assigned.
- 6 GDP-D-mannose + PAS_chr4_0021_M8_GNG_G2 → 6 GDP + PAS_chr4_0021_M8_GNG_G3 in the Golgi. PAS chr4 0021 M8 GLNG Golgi N linked glycosylation III sec MPoLII complex, no gene assigned.
- 0.2 GDP-D-mannose + PAS_chr4_0021_M8_GNG_G3 → 0.2 GDP + PAS_chr4_0021_M8_GNG_G4 in the Golgi. PAS chr4 0021 M8 GLNG Golgi N linked glycosylation II sec Mnn2pA complex, no gene assigned.
- PAS_chr4_0021_M8_GNG_G4 → PAS_chr4_0021_M8_GNG_G4_mature in the Golgi. PAS_chr4_0021_M8_GNG_G4 Mature, no gene assigned.
- 0.2 GDP-D-mannose + PAS_chr4_0021_M8_GNG_G3 → 0.2 GDP + PAS_chr4_0021_M8_GNG_G4 in the Golgi. PAS chr4 0021 M8 GLNG Golgi N linked glycosylation II sec Mnn2pB complex, no gene assigned.
- 0.2 GDP-D-mannose + PAS_chr4_0021_M8_GNG_G3 → 0.2 GDP + PAS_chr4_0021_M8_GNG_G4 in the Golgi. PAS chr4 0021 M8 GLNG Golgi N linked glycosylation II sec Mnn2pC complex, no gene assigned.
- PAS_chr4_0052_misfolding → PAS_chr4_0052_subunit in the cytoplasm. PAS_chr4_0052_degradation_misfolding_c, no gene assigned.
- 546 H2O + 546 ATP + PAS_chr4_0052_subunit → 546 H+ + 546 Phosphate + 14 L-Glutamine + 19 L-Glutamate + 546 ADP + 13 L-Methionine + 25 L-Serine + 23 L-Alanine + 15 L-Aspartate + 33 Glycine + 20 L-Asparagine + 16 L-Arginine + 16 L-Tryptophan + 31 L-Phenylalanine + 20 L-Lysine + 22 L-Tyrosine + 30 L-Threonine + 4 L-Cysteine + 34 L-Leucine + 17 L-Histidine + 28 L-Valine + 16 L-Proline + 25 L-Isoleucine in the cytoplasm. r_PAS_chr4_0052_subunit_degradation, no gene assigned.
- 3 GDP-D-mannose + PAS_chr4_0052_M8 → 3 GDP + PAS_chr4_0052_M8_GNG_G1 in the Golgi. PAS chr4 0052 M8 GLNG Golgi N linked glycosylation I sec Och1p complex, no gene assigned.
- 5.4 GDP-D-mannose + PAS_chr4_0052_M8_GNG_G1 → 5.4 GDP + PAS_chr4_0052_M8_GNG_G2 in the Golgi. PAS chr4 0052 M8 GLNG Golgi N linked glycosylation II sec MPOLI complex, no gene assigned.
- 18 GDP-D-mannose + PAS_chr4_0052_M8_GNG_G2 → 18 GDP + PAS_chr4_0052_M8_GNG_G3 in the Golgi. PAS chr4 0052 M8 GLNG Golgi N linked glycosylation III sec MPoLII complex, no gene assigned.
- 0.6 GDP-D-mannose + PAS_chr4_0052_M8_GNG_G3 → 0.6 GDP + PAS_chr4_0052_M8_GNG_G4 in the Golgi. PAS chr4 0052 M8 GLNG Golgi N linked glycosylation II sec Mnn2pA complex, no gene assigned.
- PAS_chr4_0052_M8_GNG_G4 → PAS_chr4_0052_M8_GNG_G4_mature in the Golgi. PAS_chr4_0052_M8_GNG_G4 Mature, no gene assigned.
- 0.6 GDP-D-mannose + PAS_chr4_0052_M8_GNG_G3 → 0.6 GDP + PAS_chr4_0052_M8_GNG_G4 in the Golgi. PAS chr4 0052 M8 GLNG Golgi N linked glycosylation II sec Mnn2pB complex, no gene assigned.
- 0.6 GDP-D-mannose + PAS_chr4_0052_M8_GNG_G3 → 0.6 GDP + PAS_chr4_0052_M8_GNG_G4 in the Golgi. PAS chr4 0052 M8 GLNG Golgi N linked glycosylation II sec Mnn2pC complex, no gene assigned.
- 14 ATP + 14 H2O + PAS_chr4_0055 → 14 ADP + 14 Phosphate + 14 H+ + PAS_chr4_0055_misf in the endoplasmic reticulum. PAS chr4 0055 ERAD misfold sec Kar2p complex, no gene assigned.
- PAS_chr4_0055_misf → PAS_chr4_0055_misf_G1 in the endoplasmic reticulum. PAS_chr4_0055_ERAD2B, no gene assigned.
- PAS_chr4_0055_misf_G1 → PAS_chr4_0055_misf_G2 in the endoplasmic reticulum. PAS_chr4_0055_ER no real function3, no gene assigned.
- PAS_chr4_0055_misf_G2 → PAS_chr4_0055_misf_G3 in the endoplasmic reticulum. PAS_chr4_0055_ER no real function4, no gene assigned.
- PAS_chr4_0055_misf_G3 → PAS_chr4_0055_misf_G4 in the endoplasmic reticulum. PAS chr4 0055 GPImisfoldII, no gene assigned.
- PAS_chr4_0055_misf_G4 → PAS_chr4_0055_misf_G5 in the endoplasmic reticulum. PAS_chr4_0055_Survaliancecplx formation of misfoled protein_Yos9p_Hrd3p_Hrd1p_Usa1p_Der1p, no gene assigned.
- PAS_chr4_0055_misf → PAS_chr4_0055_misf2 in the endoplasmic reticulum. PAS_chr4_0055_cycle_accumulation, no gene assigned.
- 140 ATP + 140 H2O + PAS_chr4_0055_misf2 → 140 ADP + 140 Phosphate + 140 H+ + PAS_chr4_0055_misfolding_acc in the endoplasmic reticulum. PAS chr4 0055 cycle accumulation sec acc kar2p complex, no gene assigned.
- PAS_chr4_0055_misf_G6 → PAS_chr4_0055_misfolding in the cytoplasm. PAS chr4 0055 ERAD sec Dsk2p Rad23p Uba1p complex, no gene assigned.
- PAS_chr4_0055_misfolding → PAS_chr4_0055_subunit in the cytoplasm. PAS_chr4_0055_degradation_misfolding_c, no gene assigned.
- 700 H2O + 700 ATP + PAS_chr4_0055_subunit → 700 H+ + 700 Phosphate + 19 L-Glutamine + 23 L-Glutamate + 700 ADP + 13 L-Methionine + 51 L-Serine + 28 L-Alanine + 30 L-Aspartate + 31 Glycine + 31 L-Asparagine + 13 L-Arginine + 3 L-Tryptophan + 34 L-Phenylalanine + 55 L-Lysine + 14 L-Tyrosine + 24 L-Threonine + 4 L-Cysteine + 58 L-Leucine + 16 L-Histidine + 30 L-Valine + 25 L-Proline + 38 L-Isoleucine in the cytoplasm. r_PAS_chr4_0055_subunit_degradation, no gene assigned.
- H2O + GTP + PAS_chr4_0055 → Phosphate + H+ + GDP + PAS_chr4_0055_COP_coated in the endoplasmic reticulum. PAS_chr4_0055_COPII_TransM_ERGL1B_sec_Sec12p_Sar1p_Sec23p_Sec24p_Bet1p_Bos1p_complex Pre budding complex forming for soluble proteins, no gene assigned.
- H2O + GTP + PAS_chr4_0055 → Phosphate + H+ + GDP + PAS_chr4_0055_COP_coated in the endoplasmic reticulum. PAS_chr4_0055_COPII_TransM_ERGL1B_sec_Sec12p_Sar1p_Shl23p_Lst1p_Bet1p_Bos1p_complex Pre budding complex forming for soluble proteins, no gene assigned.
- PAS_chr4_0055 → PAS_chr4_0055_mature in the Golgi. PAS_chr4_0055 Mature, no gene assigned.
- PAS_chr4_0063_misfolding → PAS_chr4_0063_subunit in the cytoplasm. PAS_chr4_0063_degradation_misfolding_c, no gene assigned.
- 596 H2O + 596 ATP + PAS_chr4_0063_subunit → 596 H+ + 596 Phosphate + 15 L-Glutamine + 13 L-Glutamate + 596 ADP + 16 L-Methionine + 20 L-Serine + 33 L-Alanine + 20 L-Aspartate + 30 Glycine + 14 L-Asparagine + 12 L-Arginine + 16 L-Tryptophan + 38 L-Phenylalanine + 24 L-Lysine + 37 L-Tyrosine + 27 L-Threonine + 10 L-Cysteine + 53 L-Leucine + 13 L-Histidine + 20 L-Valine + 23 L-Proline + 26 L-Isoleucine in the cytoplasm. r_PAS_chr4_0063_subunit_degradation, no gene assigned.
- GDP-D-mannose + PAS_chr4_0063_M8 → GDP + PAS_chr4_0063_M8_GNG_G1 in the Golgi. PAS chr4 0063 M8 GLNG Golgi N linked glycosylation I sec Och1p complex, no gene assigned.
- 1.8 GDP-D-mannose + PAS_chr4_0063_M8_GNG_G1 → 1.8 GDP + PAS_chr4_0063_M8_GNG_G2 in the Golgi. PAS chr4 0063 M8 GLNG Golgi N linked glycosylation II sec MPOLI complex, no gene assigned.
- 6 GDP-D-mannose + PAS_chr4_0063_M8_GNG_G2 → 6 GDP + PAS_chr4_0063_M8_GNG_G3 in the Golgi. PAS chr4 0063 M8 GLNG Golgi N linked glycosylation III sec MPoLII complex, no gene assigned.
- 0.2 GDP-D-mannose + PAS_chr4_0063_M8_GNG_G3 → 0.2 GDP + PAS_chr4_0063_M8_GNG_G4 in the Golgi. PAS chr4 0063 M8 GLNG Golgi N linked glycosylation II sec Mnn2pA complex, no gene assigned.
- PAS_chr4_0063_M8_GNG_G4 → PAS_chr4_0063_M8_GNG_G4_mature in the Golgi. PAS_chr4_0063_M8_GNG_G4 Mature, no gene assigned.
- 0.2 GDP-D-mannose + PAS_chr4_0063_M8_GNG_G3 → 0.2 GDP + PAS_chr4_0063_M8_GNG_G4 in the Golgi. PAS chr4 0063 M8 GLNG Golgi N linked glycosylation II sec Mnn2pB complex, no gene assigned.
- 0.2 GDP-D-mannose + PAS_chr4_0063_M8_GNG_G3 → 0.2 GDP + PAS_chr4_0063_M8_GNG_G4 in the Golgi. PAS chr4 0063 M8 GLNG Golgi N linked glycosylation II sec Mnn2pC complex, no gene assigned.
- PAS_chr4_0101_peptide → PAS_chr4_0101_folding in the mitochondrion. PAS_chr4_0101 folding into m, no gene assigned.
- PAS_chr4_0101_folding → PAS_chr4_0101_misfolding in the mitochondrion. PAS_chr4_0101 Misfolding, no gene assigned.
- PAS_chr4_0101_misfolding → PAS_chr4_0101_subunit in the mitochondrion. PAS_chr4_0101 Misfolding, no gene assigned.
- PAS_chr4_0111_misfolding → PAS_chr4_0111_subunit in the cytoplasm. PAS_chr4_0111_degradation_misfolding_c, no gene assigned.
- 677 H2O + 677 ATP + PAS_chr4_0111_subunit → 677 H+ + 677 Phosphate + 12 L-Glutamine + 15 L-Glutamate + 677 ADP + 8 L-Methionine + 50 L-Serine + 36 L-Alanine + 12 L-Aspartate + 36 Glycine + 19 L-Asparagine + 22 L-Arginine + 6 L-Tryptophan + 42 L-Phenylalanine + 16 L-Lysine + 29 L-Tyrosine + 25 L-Threonine + 8 L-Cysteine + 67 L-Leucine + 9 L-Histidine + 41 L-Valine + 21 L-Proline + 48 L-Isoleucine in the cytoplasm. r_PAS_chr4_0111_subunit_degradation, no gene assigned.
- 2 GDP-D-mannose + PAS_chr4_0111_M8 → 2 GDP + PAS_chr4_0111_M8_GNG_G1 in the Golgi. PAS chr4 0111 M8 GLNG Golgi N linked glycosylation I sec Och1p complex, no gene assigned.
- 3.6 GDP-D-mannose + PAS_chr4_0111_M8_GNG_G1 → 3.6 GDP + PAS_chr4_0111_M8_GNG_G2 in the Golgi. PAS chr4 0111 M8 GLNG Golgi N linked glycosylation II sec MPOLI complex, no gene assigned.
- 12 GDP-D-mannose + PAS_chr4_0111_M8_GNG_G2 → 12 GDP + PAS_chr4_0111_M8_GNG_G3 in the Golgi. PAS chr4 0111 M8 GLNG Golgi N linked glycosylation III sec MPoLII complex, no gene assigned.
- 0.4 GDP-D-mannose + PAS_chr4_0111_M8_GNG_G3 → 0.4 GDP + PAS_chr4_0111_M8_GNG_G4 in the Golgi. PAS chr4 0111 M8 GLNG Golgi N linked glycosylation II sec Mnn2pA complex, no gene assigned.
- PAS_chr4_0111_M8_GNG_G4 → PAS_chr4_0111_M8_GNG_G4_mature in the Golgi. PAS_chr4_0111_M8_GNG_G4 Mature, no gene assigned.
- 0.4 GDP-D-mannose + PAS_chr4_0111_M8_GNG_G3 → 0.4 GDP + PAS_chr4_0111_M8_GNG_G4 in the Golgi. PAS chr4 0111 M8 GLNG Golgi N linked glycosylation II sec Mnn2pB complex, no gene assigned.
- 0.4 GDP-D-mannose + PAS_chr4_0111_M8_GNG_G3 → 0.4 GDP + PAS_chr4_0111_M8_GNG_G4 in the Golgi. PAS chr4 0111 M8 GLNG Golgi N linked glycosylation II sec Mnn2pC complex, no gene assigned.
- PAS_chr4_0120_peptide → PAS_chr4_0120_folding in the mitochondrion. PAS_chr4_0120 folding into m, no gene assigned.
- PAS_chr4_0120_folding → PAS_chr4_0120_misfolding in the mitochondrion. PAS_chr4_0120 Misfolding, no gene assigned.
- PAS_chr4_0120_misfolding → PAS_chr4_0120_subunit in the mitochondrion. PAS_chr4_0120 Misfolding, no gene assigned.
- PAS_chr4_0122_peptide → PAS_chr4_0122_folding in the mitochondrion. PAS_chr4_0122 folding into m, no gene assigned.
- PAS_chr4_0122_folding → PAS_chr4_0122_misfolding in the mitochondrion. PAS_chr4_0122 Misfolding, no gene assigned.
- PAS_chr4_0122_misfolding → PAS_chr4_0122_subunit in the mitochondrion. PAS_chr4_0122 Misfolding, no gene assigned.
- PAS_chr4_0138_peptide → PAS_chr4_0138_folding in the mitochondrion. PAS_chr4_0138 folding into m, no gene assigned.
- PAS_chr4_0138_folding → PAS_chr4_0138_misfolding in the mitochondrion. PAS_chr4_0138 Misfolding, no gene assigned.
- PAS_chr4_0138_misfolding → PAS_chr4_0138_subunit in the mitochondrion. PAS_chr4_0138 Misfolding, no gene assigned.
- PAS_chr4_0142_peptide → PAS_chr4_0142_folding in the mitochondrion. PAS_chr4_0142 folding into m, no gene assigned.
- PAS_chr4_0142_folding → PAS_chr4_0142_misfolding in the mitochondrion. PAS_chr4_0142 Misfolding, no gene assigned.
- PAS_chr4_0142_misfolding → PAS_chr4_0142_subunit in the mitochondrion. PAS_chr4_0142 Misfolding, no gene assigned.
- PAS_chr4_0149_misfolding → PAS_chr4_0149_subunit in the cytoplasm. PAS_chr4_0149_degradation_misfolding_c, no gene assigned.
- 332 H2O + 332 ATP + PAS_chr4_0149_subunit → 332 H+ + 332 Phosphate + 9 L-Glutamine + 15 L-Glutamate + 332 ADP + 7 L-Methionine + 13 L-Serine + 13 L-Alanine + 12 L-Aspartate + 19 Glycine + 16 L-Asparagine + 11 L-Arginine + L-Tryptophan + 11 L-Phenylalanine + 19 L-Lysine + 8 L-Tyrosine + 18 L-Threonine + 2 L-Cysteine + 26 L-Leucine + 2 L-Histidine + 17 L-Valine + 18 L-Proline + 20 L-Isoleucine in the cytoplasm. r_PAS_chr4_0149_subunit_degradation, no gene assigned.
- 2 GDP-D-mannose + PAS_chr4_0149_M8 → 2 GDP + PAS_chr4_0149_M8_GNG_G1 in the Golgi. PAS chr4 0149 M8 GLNG Golgi N linked glycosylation I sec Och1p complex, no gene assigned.
- 3.6 GDP-D-mannose + PAS_chr4_0149_M8_GNG_G1 → 3.6 GDP + PAS_chr4_0149_M8_GNG_G2 in the Golgi. PAS chr4 0149 M8 GLNG Golgi N linked glycosylation II sec MPOLI complex, no gene assigned.
- 12 GDP-D-mannose + PAS_chr4_0149_M8_GNG_G2 → 12 GDP + PAS_chr4_0149_M8_GNG_G3 in the Golgi. PAS chr4 0149 M8 GLNG Golgi N linked glycosylation III sec MPoLII complex, no gene assigned.
- 0.4 GDP-D-mannose + PAS_chr4_0149_M8_GNG_G3 → 0.4 GDP + PAS_chr4_0149_M8_GNG_G4 in the Golgi. PAS chr4 0149 M8 GLNG Golgi N linked glycosylation II sec Mnn2pA complex, no gene assigned.
- PAS_chr4_0149_M8_GNG_G4 → PAS_chr4_0149_M8_GNG_G4_mature in the Golgi. PAS_chr4_0149_M8_GNG_G4 Mature, no gene assigned.
- 0.4 GDP-D-mannose + PAS_chr4_0149_M8_GNG_G3 → 0.4 GDP + PAS_chr4_0149_M8_GNG_G4 in the Golgi. PAS chr4 0149 M8 GLNG Golgi N linked glycosylation II sec Mnn2pB complex, no gene assigned.
- 0.4 GDP-D-mannose + PAS_chr4_0149_M8_GNG_G3 → 0.4 GDP + PAS_chr4_0149_M8_GNG_G4 in the Golgi. PAS chr4 0149 M8 GLNG Golgi N linked glycosylation II sec Mnn2pC complex, no gene assigned.
- PAS_chr4_0152_peptide → PAS_chr4_0152_folding in the peroxisome. PAS_chr4_0152 folding into p, no gene assigned.
- PAS_chr4_0152_folding → PAS_chr4_0152_misfolding in the peroxisome. PAS_chr4_0152 Misfolding, no gene assigned.
- PAS_chr4_0152_misfolding → PAS_chr4_0152_subunit in the peroxisome. PAS_chr4_0152 Misfolding, no gene assigned.
- PAS_chr4_0153_misfolding → PAS_chr4_0153_subunit in the cytoplasm. PAS_chr4_0153_degradation_misfolding_c, no gene assigned.
- 796 H2O + 796 ATP + PAS_chr4_0153_subunit → 796 H+ + 796 Phosphate + 22 L-Glutamine + 38 L-Glutamate + 796 ADP + 7 L-Methionine + 62 L-Serine + 32 L-Alanine + 45 L-Aspartate + 52 Glycine + 44 L-Asparagine + 21 L-Arginine + 15 L-Tryptophan + 38 L-Phenylalanine + 9 L-Lysine + 20 L-Tyrosine + 50 L-Threonine + 8 L-Cysteine + 52 L-Leucine + 6 L-Histidine + 31 L-Valine + 28 L-Proline + 34 L-Isoleucine in the cytoplasm. r_PAS_chr4_0153_subunit_degradation, no gene assigned.
- 5 GDP-D-mannose + PAS_chr4_0153_GPI_G6_M8 → 5 GDP + PAS_chr4_0153_GPI_G6_M8_GNG_G1 in the Golgi. PAS chr4 0153 GPI G6 M8 GLNG Golgi N linked glycosylation I sec Och1p complex, no gene assigned.
- 9 GDP-D-mannose + PAS_chr4_0153_GPI_G6_M8_GNG_G1 → 9 GDP + PAS_chr4_0153_GPI_G6_M8_GNG_G2 in the Golgi. PAS chr4 0153 GPI G6 M8 GLNG Golgi N linked glycosylation II sec MPOLI complex, no gene assigned.
- 30 GDP-D-mannose + PAS_chr4_0153_GPI_G6_M8_GNG_G2 → 30 GDP + PAS_chr4_0153_GPI_G6_M8_GNG_G3 in the Golgi. PAS chr4 0153 GPI G6 M8 GLNG Golgi N linked glycosylation III sec MPoLII complex, no gene assigned.
- GDP-D-mannose + PAS_chr4_0153_GPI_G6_M8_GNG_G3 → GDP + PAS_chr4_0153_GPI_G6_M8_GNG_G4 in the Golgi. PAS chr4 0153 GPI G6 M8 GLNG Golgi N linked glycosylation II sec Mnn2pA complex, no gene assigned.
- PAS_chr4_0153_GPI_G6_M8_GNG_G4 → PAS_chr4_0153_GPI_G6_M8_GNG_G4_mature in the Golgi. PAS_chr4_0153_GPI_G6_M8_GNG_G4 Mature, no gene assigned.
- GDP-D-mannose + PAS_chr4_0153_GPI_G6_M8_GNG_G3 → GDP + PAS_chr4_0153_GPI_G6_M8_GNG_G4 in the Golgi. PAS chr4 0153 GPI G6 M8 GLNG Golgi N linked glycosylation II sec Mnn2pB complex, no gene assigned.
- GDP-D-mannose + PAS_chr4_0153_GPI_G6_M8_GNG_G3 → GDP + PAS_chr4_0153_GPI_G6_M8_GNG_G4 in the Golgi. PAS chr4 0153 GPI G6 M8 GLNG Golgi N linked glycosylation II sec Mnn2pC complex, no gene assigned.
- PAS_chr4_0178_peptide → PAS_chr4_0178_folding in the nucleus. PAS_chr4_0178 folding into n, no gene assigned.
- PAS_chr4_0178_folding → PAS_chr4_0178_misfolding in the nucleus. PAS_chr4_0178 Misfolding, no gene assigned.
- PAS_chr4_0178_misfolding → PAS_chr4_0178_subunit in the nucleus. PAS_chr4_0178 Misfolding, no gene assigned.
- PAS_chr4_0198_misfolding → PAS_chr4_0198_subunit in the cytoplasm. PAS_chr4_0198_degradation_misfolding_c, no gene assigned.
- 239 H2O + 239 ATP + PAS_chr4_0198_subunit → 239 H+ + 239 Phosphate + 5 L-Glutamine + 10 L-Glutamate + 239 ADP + 7 L-Methionine + 8 L-Serine + 16 L-Alanine + 10 L-Aspartate + 16 Glycine + 10 L-Asparagine + 3 L-Arginine + 5 L-Tryptophan + 10 L-Phenylalanine + 9 L-Lysine + 10 L-Tyrosine + 14 L-Threonine + 20 L-Leucine + 7 L-Histidine + 5 L-Valine + 8 L-Proline + 12 L-Isoleucine in the cytoplasm. r_PAS_chr4_0198_subunit_degradation, no gene assigned.
- GDP-D-mannose + PAS_chr4_0198_M8 → GDP + PAS_chr4_0198_M8_GNG_G1 in the Golgi. PAS chr4 0198 M8 GLNG Golgi N linked glycosylation I sec Och1p complex, no gene assigned.
- 1.8 GDP-D-mannose + PAS_chr4_0198_M8_GNG_G1 → 1.8 GDP + PAS_chr4_0198_M8_GNG_G2 in the Golgi. PAS chr4 0198 M8 GLNG Golgi N linked glycosylation II sec MPOLI complex, no gene assigned.
- 6 GDP-D-mannose + PAS_chr4_0198_M8_GNG_G2 → 6 GDP + PAS_chr4_0198_M8_GNG_G3 in the Golgi. PAS chr4 0198 M8 GLNG Golgi N linked glycosylation III sec MPoLII complex, no gene assigned.
- 0.2 GDP-D-mannose + PAS_chr4_0198_M8_GNG_G3 → 0.2 GDP + PAS_chr4_0198_M8_GNG_G4 in the Golgi. PAS chr4 0198 M8 GLNG Golgi N linked glycosylation II sec Mnn2pA complex, no gene assigned.
- PAS_chr4_0198_M8_GNG_G4 → PAS_chr4_0198_M8_GNG_G4_mature in the Golgi. PAS_chr4_0198_M8_GNG_G4 Mature, no gene assigned.
- 0.2 GDP-D-mannose + PAS_chr4_0198_M8_GNG_G3 → 0.2 GDP + PAS_chr4_0198_M8_GNG_G4 in the Golgi. PAS chr4 0198 M8 GLNG Golgi N linked glycosylation II sec Mnn2pB complex, no gene assigned.
- 0.2 GDP-D-mannose + PAS_chr4_0198_M8_GNG_G3 → 0.2 GDP + PAS_chr4_0198_M8_GNG_G4 in the Golgi. PAS chr4 0198 M8 GLNG Golgi N linked glycosylation II sec Mnn2pC complex, no gene assigned.
- PAS_chr4_0210_peptide → PAS_chr4_0210_folding in the mitochondrion. PAS_chr4_0210 folding into m, no gene assigned.
- PAS_chr4_0210_folding → PAS_chr4_0210_misfolding in the mitochondrion. PAS_chr4_0210 Misfolding, no gene assigned.
- PAS_chr4_0210_misfolding → PAS_chr4_0210_subunit in the mitochondrion. PAS_chr4_0210 Misfolding, no gene assigned.
- PAS_chr4_0213_peptide → PAS_chr4_0213_folding in the mitochondrion. PAS_chr4_0213 folding into m, no gene assigned.
- PAS_chr4_0213_folding → PAS_chr4_0213_misfolding in the mitochondrion. PAS_chr4_0213 Misfolding, no gene assigned.
- PAS_chr4_0213_misfolding → PAS_chr4_0213_subunit in the mitochondrion. PAS_chr4_0213 Misfolding, no gene assigned.
- PAS_chr4_0219_peptide → PAS_chr4_0219_folding in the vacuole. PAS_chr4_0219 folding into v, no gene assigned.
- PAS_chr4_0219_folding → PAS_chr4_0219_misfolding in the vacuole. PAS_chr4_0219 Misfolding, no gene assigned.
- PAS_chr4_0219_misfolding → PAS_chr4_0219_subunit in the vacuole. PAS_chr4_0219 Misfolding, no gene assigned.
- PAS_chr4_0228_peptide → PAS_chr4_0228_folding in the mitochondrion. PAS_chr4_0228 folding into m, no gene assigned.
- PAS_chr4_0228_folding → PAS_chr4_0228_misfolding in the mitochondrion. PAS_chr4_0228 Misfolding, no gene assigned.
- PAS_chr4_0228_misfolding → PAS_chr4_0228_subunit in the mitochondrion. PAS_chr4_0228 Misfolding, no gene assigned.
- PAS_chr4_0229_peptide → PAS_chr4_0229_folding in the nucleus. PAS_chr4_0229 folding into n, no gene assigned.
- PAS_chr4_0229_folding → PAS_chr4_0229_misfolding in the nucleus. PAS_chr4_0229 Misfolding, no gene assigned.
- PAS_chr4_0229_misfolding → PAS_chr4_0229_subunit in the nucleus. PAS_chr4_0229 Misfolding, no gene assigned.
- PAS_chr4_0239_peptide → PAS_chr4_0239_folding in the nucleus. PAS_chr4_0239 folding into n, no gene assigned.
- PAS_chr4_0239_folding → PAS_chr4_0239_misfolding in the nucleus. PAS_chr4_0239 Misfolding, no gene assigned.
- PAS_chr4_0239_misfolding → PAS_chr4_0239_subunit in the nucleus. PAS_chr4_0239 Misfolding, no gene assigned.
- PAS_chr4_0245_peptide → PAS_chr4_0245_folding in the mitochondrion. PAS_chr4_0245 folding into m, no gene assigned.
- PAS_chr4_0245_folding → PAS_chr4_0245_misfolding in the mitochondrion. PAS_chr4_0245 Misfolding, no gene assigned.
- PAS_chr4_0245_misfolding → PAS_chr4_0245_subunit in the mitochondrion. PAS_chr4_0245 Misfolding, no gene assigned.
- PAS_chr4_0248_peptide → PAS_chr4_0248_folding in the mitochondrion. PAS_chr4_0248 folding into m, no gene assigned.
- PAS_chr4_0248_folding → PAS_chr4_0248_misfolding in the mitochondrion. PAS_chr4_0248 Misfolding, no gene assigned.
- PAS_chr4_0248_misfolding → PAS_chr4_0248_subunit in the mitochondrion. PAS_chr4_0248 Misfolding, no gene assigned.
- PAS_chr4_0254_misfolding → PAS_chr4_0254_subunit in the cytoplasm. PAS_chr4_0254_degradation_misfolding_c, no gene assigned.
- 799 H2O + 799 ATP + PAS_chr4_0254_subunit → 799 H+ + 799 Phosphate + 24 L-Glutamine + 35 L-Glutamate + 799 ADP + 15 L-Methionine + 44 L-Serine + 45 L-Alanine + 34 L-Aspartate + 41 Glycine + 28 L-Asparagine + 21 L-Arginine + 10 L-Tryptophan + 28 L-Phenylalanine + 46 L-Lysine + 22 L-Tyrosine + 26 L-Threonine + 13 L-Cysteine + 54 L-Leucine + 11 L-Histidine + 45 L-Valine + 28 L-Proline + 46 L-Isoleucine in the cytoplasm. r_PAS_chr4_0254_subunit_degradation, no gene assigned.
- 2 GDP-D-mannose + PAS_chr4_0254_M8 → 2 GDP + PAS_chr4_0254_M8_GNG_G1 in the Golgi. PAS chr4 0254 M8 GLNG Golgi N linked glycosylation I sec Och1p complex, no gene assigned.
- 3.6 GDP-D-mannose + PAS_chr4_0254_M8_GNG_G1 → 3.6 GDP + PAS_chr4_0254_M8_GNG_G2 in the Golgi. PAS chr4 0254 M8 GLNG Golgi N linked glycosylation II sec MPOLI complex, no gene assigned.
- 12 GDP-D-mannose + PAS_chr4_0254_M8_GNG_G2 → 12 GDP + PAS_chr4_0254_M8_GNG_G3 in the Golgi. PAS chr4 0254 M8 GLNG Golgi N linked glycosylation III sec MPoLII complex, no gene assigned.
- 0.4 GDP-D-mannose + PAS_chr4_0254_M8_GNG_G3 → 0.4 GDP + PAS_chr4_0254_M8_GNG_G4 in the Golgi. PAS chr4 0254 M8 GLNG Golgi N linked glycosylation II sec Mnn2pA complex, no gene assigned.
- PAS_chr4_0254_M8_GNG_G4 → PAS_chr4_0254_M8_GNG_G4_mature in the Golgi. PAS_chr4_0254_M8_GNG_G4 Mature, no gene assigned.
- 0.4 GDP-D-mannose + PAS_chr4_0254_M8_GNG_G3 → 0.4 GDP + PAS_chr4_0254_M8_GNG_G4 in the Golgi. PAS chr4 0254 M8 GLNG Golgi N linked glycosylation II sec Mnn2pB complex, no gene assigned.
- 0.4 GDP-D-mannose + PAS_chr4_0254_M8_GNG_G3 → 0.4 GDP + PAS_chr4_0254_M8_GNG_G4 in the Golgi. PAS chr4 0254 M8 GLNG Golgi N linked glycosylation II sec Mnn2pC complex, no gene assigned.
- 12 ATP + 12 H2O + PAS_chr4_0259 → 12 ADP + 12 Phosphate + 12 H+ + PAS_chr4_0259_misf in the endoplasmic reticulum. PAS chr4 0259 ERAD misfold sec Kar2p complex, no gene assigned.
- PAS_chr4_0259_misf → PAS_chr4_0259_misf_G1 in the endoplasmic reticulum. PAS_chr4_0259_ERAD2B, no gene assigned.
- PAS_chr4_0259_misf_G1 → PAS_chr4_0259_misf_G2 in the endoplasmic reticulum. PAS_chr4_0259_ER no real function3, no gene assigned.
- PAS_chr4_0259_misf_G2 → PAS_chr4_0259_misf_G3 in the endoplasmic reticulum. PAS_chr4_0259_ER no real function4, no gene assigned.
- PAS_chr4_0259_misf_G3 → PAS_chr4_0259_misf_G4 in the endoplasmic reticulum. PAS chr4 0259 GPImisfoldII, no gene assigned.
- PAS_chr4_0259_misf_G4 → PAS_chr4_0259_misf_G5 in the endoplasmic reticulum. PAS chr4 0259 sec Ubc6p Ubc7p Hrd1p Hrd3p Der1p complex, no gene assigned.
- PAS_chr4_0259_misf_G4 → PAS_chr4_0259_misf_G5 in the endoplasmic reticulum. PAS_chr4_0259_ERADM2_sec_Ubc6p_Ubc7p_Doa10p_complex, no gene assigned.
- PAS_chr4_0259_misf → PAS_chr4_0259_misf2 in the endoplasmic reticulum. PAS_chr4_0259_cycle_accumulation, no gene assigned.
- 120 ATP + 120 H2O + PAS_chr4_0259_misf2 → 120 ADP + 120 Phosphate + 120 H+ + PAS_chr4_0259_misfolding_acc in the endoplasmic reticulum. PAS chr4 0259 cycle accumulation sec acc kar2p complex, no gene assigned.
- PAS_chr4_0259_misf_G6 → PAS_chr4_0259_misfolding in the cytoplasm. PAS chr4 0259 ERAD sec Dsk2p Rad23p Uba1p complex, no gene assigned.
- PAS_chr4_0259_misfolding → PAS_chr4_0259_subunit in the cytoplasm. PAS_chr4_0259_degradation_misfolding_c, no gene assigned.
- 642 H2O + 642 ATP + PAS_chr4_0259_subunit → 642 H+ + 642 Phosphate + 18 L-Glutamine + 24 L-Glutamate + 642 ADP + 11 L-Methionine + 37 L-Serine + 36 L-Alanine + 21 L-Aspartate + 30 Glycine + 20 L-Asparagine + 22 L-Arginine + 16 L-Tryptophan + 26 L-Phenylalanine + 33 L-Lysine + 13 L-Tyrosine + 31 L-Threonine + 7 L-Cysteine + 36 L-Leucine + 23 L-Histidine + 36 L-Valine + 19 L-Proline + 36 L-Isoleucine in the cytoplasm. r_PAS_chr4_0259_subunit_degradation, no gene assigned.
- H2O + GTP + PAS_chr4_0259 → Phosphate + H+ + GDP + PAS_chr4_0259_COP_coated in the endoplasmic reticulum. PAS_chr4_0259_COPII_TransM_ERGL1B_sec_Sec12p_Sar1p_Sec23p_Sec24p_Bet1p_Bos1p_complex Pre budding complex forming for soluble proteins, no gene assigned.
- H2O + GTP + PAS_chr4_0259 → Phosphate + H+ + GDP + PAS_chr4_0259_COP_coated in the endoplasmic reticulum. PAS_chr4_0259_COPII_TransM_ERGL1B_sec_Sec12p_Sar1p_Shl23p_Lst1p_Bet1p_Bos1p_complex Pre budding complex forming for soluble proteins, no gene assigned.
- PAS_chr4_0259 → PAS_chr4_0259_mature in the Golgi. PAS_chr4_0259 Mature, no gene assigned.
- 6 ATP + 6 H2O + PAS_chr4_0264 → 6 ADP + 6 Phosphate + 6 H+ + PAS_chr4_0264_misf in the endoplasmic reticulum. PAS chr4 0264 ERAD misfold sec Kar2p complex, no gene assigned.
- PAS_chr4_0264_misf → PAS_chr4_0264_misf_G1 in the endoplasmic reticulum. PAS_chr4_0264_ERAD2B, no gene assigned.
- PAS_chr4_0264_misf_G1 → PAS_chr4_0264_misf_G2 in the endoplasmic reticulum. PAS_chr4_0264_ER no real function3, no gene assigned.
- PAS_chr4_0264_misf_G2 → PAS_chr4_0264_misf_G3 in the endoplasmic reticulum. PAS_chr4_0264_ER no real function4, no gene assigned.
- PAS_chr4_0264_misf_G3 → PAS_chr4_0264_misf_G4 in the endoplasmic reticulum. PAS chr4 0264 GPImisfoldII, no gene assigned.
- PAS_chr4_0264_misf_G4 → PAS_chr4_0264_misf_G5 in the endoplasmic reticulum. PAS chr4 0264 sec Ubc6p Ubc7p Hrd1p Hrd3p Der1p complex, no gene assigned.
- PAS_chr4_0264_misf_G4 → PAS_chr4_0264_misf_G5 in the endoplasmic reticulum. PAS_chr4_0264_ERADM2_sec_Ubc6p_Ubc7p_Doa10p_complex, no gene assigned.
- PAS_chr4_0264_misf → PAS_chr4_0264_misf2 in the endoplasmic reticulum. PAS_chr4_0264_cycle_accumulation, no gene assigned.
- 60 ATP + 60 H2O + PAS_chr4_0264_misf2 → 60 ADP + 60 Phosphate + 60 H+ + PAS_chr4_0264_misfolding_acc in the endoplasmic reticulum. PAS chr4 0264 cycle accumulation sec acc kar2p complex, no gene assigned.
- PAS_chr4_0264_misf_G6 → PAS_chr4_0264_misfolding in the cytoplasm. PAS chr4 0264 ERAD sec Dsk2p Rad23p Uba1p complex, no gene assigned.
- PAS_chr4_0264_misfolding → PAS_chr4_0264_subunit in the cytoplasm. PAS_chr4_0264_degradation_misfolding_c, no gene assigned.
- 291 H2O + 291 ATP + PAS_chr4_0264_subunit → 291 H+ + 291 Phosphate + 8 L-Glutamine + 14 L-Glutamate + 291 ADP + 4 L-Methionine + 20 L-Serine + 20 L-Alanine + 2 L-Aspartate + 17 Glycine + 8 L-Asparagine + 8 L-Arginine + 9 L-Tryptophan + 18 L-Phenylalanine + 11 L-Lysine + 7 L-Tyrosine + 8 L-Threonine + 7 L-Cysteine + 27 L-Leucine + 3 L-Histidine + 23 L-Valine + 5 L-Proline + 6 L-Isoleucine in the cytoplasm. r_PAS_chr4_0264_subunit_degradation, no gene assigned.
- H2O + GTP + PAS_chr4_0264 → Phosphate + H+ + GDP + PAS_chr4_0264_COP_coated in the endoplasmic reticulum. PAS_chr4_0264_COPII_TransM_ERGL1B_sec_Sec12p_Sar1p_Sec23p_Sec24p_Bet1p_Bos1p_complex Pre budding complex forming for soluble proteins, no gene assigned.
- H2O + GTP + PAS_chr4_0264 → Phosphate + H+ + GDP + PAS_chr4_0264_COP_coated in the endoplasmic reticulum. PAS_chr4_0264_COPII_TransM_ERGL1B_sec_Sec12p_Sar1p_Shl23p_Lst1p_Bet1p_Bos1p_complex Pre budding complex forming for soluble proteins, no gene assigned.